One subsystem of KBase model GCF_000012085.2, a genome-scale metabolic model of Borrelia turicatae 91E135: 5 reactions and 3 genes.
The model file names no subsystems; reactions are grouped by the subsystem or pathway that their identifiers have in BiGG, VMH, KEGG or MetaCyc, so a group may be only a fragment of its pathway.

1. Methylthioadenosine methylthioribohydrolase, EC 3.2.2.16, 3.2.2.9
   H2O + 5-Methylthioadenosine <-> Adenine + 5-Methylthio-D-ribose  (cytosol)
   Genes: BT0_RS04595 and BT0_RS01835
   KEGG R01401

2. S-Adenosyl-L-homocysteine homocysteinylribohydrolase, EC 3.2.2.9
   H2O + S-Adenosyl-homocysteine <-> Adenine + S-Ribosylhomocysteine  (cytosol)
   Genes: BT0_RS04595 and BT0_RS01835
   KEGG R00194

3. L-Cysteine hydrogen-sulfide-lyase (deaminating; pyruvate-forming), EC 4.1.99.1, 4.4.1.1, 4.4.1.28
   NH3 + Pyruvate + H+ + H2S -> H2O + L-Cysteine  (cytosol)
   KEGG R00782

4. 5-Methyltetrahydrofolate:L-homocysteine S-methyltransferase, EC 2.1.1.13
   Homocysteine + 5-Methyltetrahydrofolate -> L-Methionine + Tetrahydrofolate  (cytosol)
   KEGG R00946

5. ATP:L-methionine S-adenosyltransferase, EC 2.5.1.6
   H2O + ATP + L-Methionine -> Phosphate + PPi + S-Adenosyl-L-methionine + H+  (cytosol)
   Genes: BT0_RS01840
   KEGG R00177

Subsystem: Cysteine and methionine metabolism